NAD metabolism in Enterococcus faecalis B4568
Subsystem of AGORA2 Enterococcus faecalis B4568, a genome-scale metabolic model of Enterococcus faecalis B4568, version 2.01. It holds 11 reactions and 9 genes.

- ATP + NAD+ → ADP + H+ + NADP+ in the cytosol. NAD Kinase (EC 2.7.1.23), encoded by SQK_RS16980.
- dTTP + NAD+ → dTDP + H+ + NADP+ in the cytosol. NAD kinase (dTTP) (EC 2.7.1.23), encoded by SQK_RS16980.
- Hydrogen peroxide + H+ + NADH → 2 H2O + NAD+ in the cytosol. NADH peroxidase, encoded by SQK_RS13875.
- phosphate + N-Ribosylnicotinamide ⇌ H+ + Nicotinamide + alpha-D-Ribose 1-phosphate in the cytosol. Purine-Nucleoside Phosphorylase (EC 2.4.2.-, 2.4.2.1), encoded by (SQK_RS04840 or SQK_RS04835) or SQK_RS04835.
- H2O + Nicotinamide → Nicotinate + Ammonium in the cytosol. nicotinamidase (EC 3.5.1.19), encoded by SQK_RS19875.
- H+ + Nicotinate + 5-Phospho-alpha-D-ribose 1-diphosphate → Nicotinate D-ribonucleotide + Diphosphate in the cytosol. NAPRTase (EC 2.4.2.11), encoded by SQK_RS16780.
- ATP + H+ + Nicotinate D-ribonucleotide → Deamino-NAD+ + Diphosphate in the cytosol. Nicotinate-Nucleotide Adenylyltransferase (EC 2.7.7.1, 2.7.7.18), encoded by 1157407.3.2670_4.peg.
- ATP + Deamino-NAD+ + Ammonium → AMP + H+ + NAD+ + Diphosphate in the cytosol. NAD synthase (nh3) (EC 6.3.1.5, 6.3.5.1), encoded by 1157407.3.2442.peg.
- 5,6-Dimethylbenzimidazole + Nicotinate D-ribonucleotide → N1-(5-Phospho-alpha-D-ribosyl)-5,6-dimethylbenzimidazole + H+ + Nicotinate in the cytosol. Nicotinate-nucleotide dimethylbenzimidazole phosphoribosyltransferase (EC 2.4.2.21), no gene assigned.
- H+ + Nicotinate + alpha-D-Ribose 1-phosphate ⇌ Nicotinate D-ribonucleoside + phosphate in the cytosol. nucleotide phosphatase (EC 2.4.2.1), encoded by SQK_RS04835 or SQK_RS04840.
- H2O + Nicotinate D-ribonucleotide → Nicotinate D-ribonucleoside + phosphate in the cytosol. Nicotinate D-Ribonucleotide Phosphohydrolase (EC 3.1.3.-, 3.1.3.5), encoded by SQK_RS04460.